A KEGG organism pathway
Organism: Capnocytophaga leadbetteri (Prokaryotes > Bacteria > Bacteroidota > Capnocytophaga)
Projected from a reference pathway through KEGG orthologs, so not all of it need apply to this organism.

## Reaction sequence 1
1. Oxaloacetate + Acetyl-CoA => Citrate. Citrate + CoA <=> Acetyl-CoA + H2O + Oxaloacetate (R00351, EC 2.3.3.1). Catalysed by citrate synthase: CGC53_09615.
2. Citrate => Isocitrate. Citrate <=> cis-Aconitate + H2O (R01325, EC 4.2.1.3). Catalysed by aconitate hydratase A / 2-methylisocitrate dehydratase: CGC53_09605. Then: Isocitrate <=> cis-Aconitate + H2O (R01900, EC 4.2.1.3). Catalysed by aconitate hydratase A / 2-methylisocitrate dehydratase: CGC53_09605. Alternatively: Citrate <=> Isocitrate (R01324, EC 4.2.1.3). Catalysed by aconitate hydratase A / 2-methylisocitrate dehydratase: CGC53_09605.
3. Isocitrate => 2-Oxoglutarate. Isocitrate + NADP+ <=> Oxalosuccinate + NADPH + H+ (R01899, EC 1.1.1.42). Catalysed by isocitrate dehydrogenase: CGC53_09610. Then: Oxalosuccinate <=> 2-Oxoglutarate + CO2 (R00268, EC 1.1.1.42). Catalysed by isocitrate dehydrogenase: CGC53_09610. Alternatively: Isocitrate + NADP+ <=> 2-Oxoglutarate + CO2 + NADPH + H+ (R00267, EC 1.1.1.42). Catalysed by isocitrate dehydrogenase: CGC53_09610.

## Further reactions
  3-Methyl-2-oxobutanoic acid <=> L-Valine. L-Valine + 2-Oxoglutarate <=> 3-Methyl-2-oxobutanoic acid + L-Glutamate (R01214, EC 2.6.1.42). Catalysed by branched-chain amino acid aminotransferase: CGC53_09070.
  (S)-3-Methyl-2-oxopentanoic acid <=> L-Isoleucine. L-Isoleucine + 2-Oxoglutarate <=> (S)-3-Methyl-2-oxopentanoic acid + L-Glutamate (R02199, EC 2.6.1.42). Catalysed by branched-chain amino acid aminotransferase: CGC53_09070.
  N-Acetyl-L-glutamate 5-semialdehyde => N-Acetylornithine. N-Acetylornithine + 2-Oxoglutarate <=> N-Acetyl-L-glutamate 5-semialdehyde + L-Glutamate (R02283, EC 2.6.1.11). Catalysed by acetylornithine/N-succinyldiaminopimelate aminotransferase: CGC53_03185.
  L-Aspartate => 4-Phospho-L-aspartate. ATP + L-Aspartate <=> ADP + 4-Phospho-L-aspartate (R00480, EC 2.7.2.4). Catalysed by aspartate kinase: CGC53_08225.
  4-Phospho-L-aspartate => L-Aspartate 4-semialdehyde. L-Aspartate 4-semialdehyde + Orthophosphate + NADP+ <=> 4-Phospho-L-aspartate + NADPH + H+ (R02291, EC 1.2.1.11). Catalysed by aspartate-semialdehyde dehydrogenase: CGC53_01035.
  Links 2-Oxoglutarate + L-Phenylalanine and L-Glutamate + Phenylpyruvate. L-Phenylalanine + 2-Oxoglutarate <=> Phenylpyruvate + L-Glutamate (R00694, EC 2.6.1.1). Catalysed by aspartate aminotransferase: CGC53_02485, CGC53_11010.
  Links 2-Oxoglutarate + L-Tyrosine and L-Glutamate + 3-(4-Hydroxyphenyl)pyruvate. L-Tyrosine + 2-Oxoglutarate <=> 3-(4-Hydroxyphenyl)pyruvate + L-Glutamate (R00734, EC 2.6.1.1). Catalysed by aspartate aminotransferase: CGC53_02485, CGC53_11010.
  2-Oxoglutarate => Succinyl-CoA. 2-Oxoglutarate + CoA + NAD+ <=> Succinyl-CoA + CO2 + NADH + H+ (R08549, EC 1.2.1.105). Catalysed by 2-oxoglutarate dehydrogenase E1 component: CGC53_02660; dihydrolipoyl dehydrogenase: lpdA (CGC53_01995), lpdA (CGC53_10930); 2-oxoglutarate dehydrogenase E2 component (dihydrolipoamide succinyltransferase): CGC53_02650, CGC53_08620.
  2-Oxoadipate => Glutaryl-CoA. 2-Oxoadipate + CoA + NAD+ <=> Glutaryl-CoA + CO2 + NADH + H+ (R01933, EC 1.2.1.-). Catalysed by dihydrolipoyl dehydrogenase: lpdA; 2-oxoglutarate dehydrogenase E2 component (dihydrolipoamide succinyltransferase): CGC53_02650, CGC53_08620.
  Pyruvate => Acetyl-CoA. Pyruvate + CoA + NAD+ <=> Acetyl-CoA + CO2 + NADH + H+ (R00209, EC 1.2.1.104). Catalysed by pyruvate dehydrogenase E1 component subunit alpha: pdhA (CGC53_00865); pyruvate dehydrogenase E1 component subunit beta: CGC53_06130; dihydrolipoyl dehydrogenase: lpdA; pyruvate dehydrogenase E2 component (dihydrolipoyllysine-residue acetyltransferase): CGC53_00870.
  3-Methyl-2-oxobutanoic acid => 2-Methylpropanoyl-CoA. 3-Methyl-2-oxobutanoic acid + CoA + NAD+ <=> 2-Methylpropanoyl-CoA + CO2 + NADH + H+ (R01210, EC 1.2.1.25). Catalysed by dihydrolipoyl dehydrogenase: lpdA.
  2-Oxobutanoate <=> (S)-2-Aminobutanoate. (S)-2-Aminobutanoate + 2-Oxoglutarate <=> 2-Oxobutanoate + L-Glutamate (R10991, EC 2.6.1.42). Catalysed by branched-chain amino acid aminotransferase: CGC53_09070.
  (S)-3-Methyl-2-oxopentanoic acid => (S)-2-Methylbutanoyl-CoA. (S)-3-Methyl-2-oxopentanoic acid + CoA + NAD+ <=> (S)-2-Methylbutanoyl-CoA + CO2 + NADH + H+ (R03171, EC 1.2.1.25). Catalysed by dihydrolipoyl dehydrogenase: lpdA.
  Oxaloacetate <=> L-Aspartate. L-Aspartate + 2-Oxoglutarate <=> Oxaloacetate + L-Glutamate (R00355, EC 2.6.1.1). Catalysed by aspartate aminotransferase: CGC53_02485, CGC53_11010.
  4-Methyl-2-oxopentanoate <=> L-Leucine. L-Leucine + 2-Oxoglutarate <=> 4-Methyl-2-oxopentanoate + L-Glutamate (R01090, EC 2.6.1.42). Catalysed by branched-chain amino acid aminotransferase: CGC53_09070.
  4-Methyl-2-oxopentanoate => 3-Methylbutanoyl-CoA. 4-Methyl-2-oxopentanoate + CoA + NAD+ <=> 3-Methylbutanoyl-CoA + CO2 + NADH + H+ (R01651, EC 1.2.1.25). Catalysed by dihydrolipoyl dehydrogenase: lpdA.
  Links 2-Oxo-5-methylthiopentanoic acid and Homomethionine. 2-Oxo-5-methylthiopentanoic acid + L-Amino acid <=> Homomethionine + 2-Oxo acid (R08622, EC 2.6.1.-). Catalysed by branched-chain amino acid aminotransferase: CGC53_09070.
  Links 2-Oxo-6-methylthiohexanoic acid and Dihomomethionine. 2-Oxo-6-methylthiohexanoic acid + L-Amino acid <=> Dihomomethionine + 2-Oxo acid (R08626, EC 2.6.1.-). Catalysed by branched-chain amino acid aminotransferase: CGC53_09070.

This pathway is 2-Oxocarboxylic acid metabolism - Capnocytophaga leadbetteri.
KEGG pathway clk01210
Class: Pathway map

## Modules complete in this genome
  Citrate cycle, first carbon oxidation, oxaloacetate => 2-oxoglutarate (M00010)
  Citrate cycle, second carbon oxidation, 2-oxoglutarate => oxaloacetate (M00011)
  Pyruvate oxidation, pyruvate => acetyl-CoA (M00307)
